A KEGG organism pathway
Organism: Georgenia sp. TF02-10 (Prokaryotes > Bacteria > Actinomycetota > Georgenia)
Genes are placed on KEGG's reference pathway by orthology. The organism may not use every step.
Only part of this genome's gene assignments is listed here. (part 1 of 4)

Reaction sequence 1:
Step 1: Pyruvate <=> (S)-2-Acetolactate. (S)-2-Acetolactate + CO2 <=> 2 Pyruvate (R00226, EC 2.2.1.6). Catalysed by acetolactate synthase I/III small subunit: ilvN (MF406_13125).
Step 2: (S)-2-Acetolactate <=> 3-Hydroxy-3-methyl-2-oxobutanoic acid (R05071, EC 1.1.1.86). Catalysed by ketol-acid reductoisomerase: ilvC (MF406_13120).
Step 3: 3-Hydroxy-3-methyl-2-oxobutanoic acid => (R)-2,3-Dihydroxy-3-methylbutanoate. (R)-2,3-Dihydroxy-3-methylbutanoate + NADP+ <=> 3-Hydroxy-3-methyl-2-oxobutanoic acid + NADPH + H+ (R04440, EC 1.1.1.86). Catalysed by ketol-acid reductoisomerase: ilvC.
- Alternative to steps 2-3: (S)-2-Acetolactate => (R)-2,3-Dihydroxy-3-methylbutanoate. (R)-2,3-Dihydroxy-3-methylbutanoate + NADP+ <=> (S)-2-Acetolactate + NADPH + H+ (R04439, EC 1.1.1.86). Catalysed by ketol-acid reductoisomerase: ilvC.
Step 4: (R)-2,3-Dihydroxy-3-methylbutanoate <=> 3-Methyl-2-oxobutanoic acid. (R)-2,3-Dihydroxy-3-methylbutanoate <=> 3-Methyl-2-oxobutanoic acid + H2O (R04441, EC 4.2.1.9). Catalysed by dihydroxy-acid dehydratase: ilvD (MF406_13140).
Step 5: 3-Methyl-2-oxobutanoic acid <=> L-Valine. L-Valine + 2-Oxoglutarate <=> 3-Methyl-2-oxobutanoic acid + L-Glutamate (R01214, EC 2.6.1.42). Catalysed by branched-chain amino acid aminotransferase: MF406_13110.
Step 6: New starting compound: 2-Oxobutanoate <=> (S)-2-Aceto-2-hydroxybutanoate. Pyruvate + 2-Oxobutanoate <=> (S)-2-Aceto-2-hydroxybutanoate + CO2 (R08648, EC 2.2.1.6). Catalysed by acetolactate synthase I/III small subunit: ilvN.
Step 7: (S)-2-Aceto-2-hydroxybutanoate <=> (R)-3-Hydroxy-3-methyl-2-oxopentanoate (R05069, EC 1.1.1.86). Catalysed by ketol-acid reductoisomerase: ilvC.
Step 8: (R)-3-Hydroxy-3-methyl-2-oxopentanoate => (R)-2,3-Dihydroxy-3-methylpentanoate. (R)-2,3-Dihydroxy-3-methylpentanoate + NADP+ <=> (R)-3-Hydroxy-3-methyl-2-oxopentanoate + NADPH + H+ (R05068, EC 1.1.1.86). Catalysed by ketol-acid reductoisomerase: ilvC.
Step 9: (R)-2,3-Dihydroxy-3-methylpentanoate <=> (S)-3-Methyl-2-oxopentanoic acid. (R)-2,3-Dihydroxy-3-methylpentanoate <=> (S)-3-Methyl-2-oxopentanoic acid + H2O (R05070, EC 4.2.1.9). Catalysed by dihydroxy-acid dehydratase: ilvD.
Step 10: (S)-3-Methyl-2-oxopentanoic acid <=> L-Isoleucine. L-Isoleucine + 2-Oxoglutarate <=> (S)-3-Methyl-2-oxopentanoic acid + L-Glutamate (R02199, EC 2.6.1.42). Catalysed by branched-chain amino acid aminotransferase: MF406_13110.

Reaction sequence 2 (genes listed for only part of it):
Step 1: 5-Phospho-alpha-D-ribose 1-diphosphate + L-Glutamine <=> 5-Phosphoribosylamine. 5-Phosphoribosylamine + Diphosphate + L-Glutamate <=> L-Glutamine + 5-Phospho-alpha-D-ribose 1-diphosphate + H2O (R01072, EC 2.4.2.14). Catalysed by amidophosphoribosyltransferase: purF (MF406_16990), purF (MF406_18535).
Step 2: 5-Phosphoribosylamine <=> 5'-Phosphoribosylglycinamide. ATP + 5-Phosphoribosylamine + Glycine <=> ADP + Orthophosphate + 5'-Phosphoribosylglycinamide (R04144, EC 6.3.4.13). Catalysed by phosphoribosylamine---glycine ligase: purD (MF406_17190).
Step 3: 5'-Phosphoribosylglycinamide <=> 5'-Phosphoribosyl-N-formylglycinamide. 10-Formyltetrahydrofolate + 5'-Phosphoribosylglycinamide <=> Tetrahydrofolate + 5'-Phosphoribosyl-N-formylglycinamide (R04325, EC 2.1.2.2). Catalysed by phosphoribosylglycinamide formyltransferase 1: purN (MF406_15255).
Step 4: 5'-Phosphoribosyl-N-formylglycinamide <=> 2-(Formamido)-N1-(5'-phosphoribosyl)acetamidine. ATP + 5'-Phosphoribosyl-N-formylglycinamide + L-Glutamine + H2O <=> ADP + Orthophosphate + 2-(Formamido)-N1-(5'-phosphoribosyl)acetamidine + L-Glutamate (R04463, EC 6.3.5.3). Catalysed by phosphoribosylformylglycinamidine synthase subunit PurQ / glutaminase: purQ (MF406_17155); phosphoribosylformylglycinamidine synthase subunit PurL: purL (MF406_17075).
Step 5: 2-(Formamido)-N1-(5'-phosphoribosyl)acetamidine <=> Aminoimidazole ribotide. ATP + 2-(Formamido)-N1-(5'-phosphoribosyl)acetamidine <=> ADP + Orthophosphate + Aminoimidazole ribotide (R04208, EC 6.3.3.1). Catalysed by phosphoribosylformylglycinamidine cyclo-ligase: purM (MF406_16985), purM (MF406_18530).
Step 6: Aminoimidazole ribotide <=> 5-Carboxyamino-1-(5-phospho-D-ribosyl)imidazole. Reaction R07404.
Step 7: 5-Carboxyamino-1-(5-phospho-D-ribosyl)imidazole <=> 1-(5-Phospho-D-ribosyl)-5-amino-4-imidazolecarboxylate (R07405, EC 5.4.99.18). Catalysed by 5-(carboxyamino)imidazole ribonucleotide mutase: purE (MF406_05550), purE (MF406_16945).
Step 8: 1-(5-Phospho-D-ribosyl)-5-amino-4-imidazolecarboxylate <=> 1-(5'-Phosphoribosyl)-5-amino-4-(N-succinocarboxamide)-imidazole. ATP + 1-(5-Phospho-D-ribosyl)-5-amino-4-imidazolecarboxylate + L-Aspartate <=> ADP + Orthophosphate + 1-(5'-Phosphoribosyl)-5-amino-4-(N-succinocarboxamide)-imidazole (R04591, EC 6.3.2.6). Catalysed by phosphoribosylaminoimidazole-succinocarboxamide synthase: MF406_17180.
Step 9: 1-(5'-Phosphoribosyl)-5-amino-4-(N-succinocarboxamide)-imidazole <=> 1-(5'-Phosphoribosyl)-5-amino-4-imidazolecarboxamide. 1-(5'-Phosphoribosyl)-5-amino-4-(N-succinocarboxamide)-imidazole <=> Fumarate + 1-(5'-Phosphoribosyl)-5-amino-4-imidazolecarboxamide (R04559, EC 4.3.2.2). Catalysed by adenylosuccinate lyase: purB (MF406_17955).
Step 10: 1-(5'-Phosphoribosyl)-5-amino-4-imidazolecarboxamide <=> 1-(5'-Phosphoribosyl)-5-formamido-4-imidazolecarboxamide. 10-Formyltetrahydrofolate + 1-(5'-Phosphoribosyl)-5-amino-4-imidazolecarboxamide <=> Tetrahydrofolate + 1-(5'-Phosphoribosyl)-5-formamido-4-imidazolecarboxamide (R04560, EC 2.1.2.3). Catalysed by phosphoribosylaminoimidazolecarboxamide formyltransferase / IMP cyclohydrolase: purH (MF406_15250).
Step 11: 1-(5'-Phosphoribosyl)-5-formamido-4-imidazolecarboxamide <=> IMP. IMP + H2O <=> 1-(5'-Phosphoribosyl)-5-formamido-4-imidazolecarboxamide (R01127, EC 3.5.4.10). Catalysed by phosphoribosylaminoimidazolecarboxamide formyltransferase / IMP cyclohydrolase: purH.

Reaction sequence 3 (genes listed for only part of it):
Step 1: 5-Phospho-alpha-D-ribose 1-diphosphate <=> 1-(5-Phospho-D-ribosyl)-ATP. 1-(5-Phospho-D-ribosyl)-ATP + Diphosphate <=> ATP + 5-Phospho-alpha-D-ribose 1-diphosphate (R01071, EC 2.4.2.17). Catalysed by ATP phosphoribosyltransferase: hisG (MF406_09155).
Step 2: 1-(5-Phospho-D-ribosyl)-ATP <=> Phosphoribosyl-AMP. Reaction R04035.
Step 3: Phosphoribosyl-AMP <=> 5-(5-Phospho-D-ribosylaminoformimino)-1-(5-phosphoribosyl)-imidazole-4-carboxamide. Phosphoribosyl-AMP + H2O <=> 5-(5-Phospho-D-ribosylaminoformimino)-1-(5-phosphoribosyl)-imidazole-4-carboxamide (R04037, EC 3.5.4.19). Catalysed by phosphoribosyl-AMP cyclohydrolase: hisI (MF406_08110).
Step 4: 5-(5-Phospho-D-ribosylaminoformimino)-1-(5-phosphoribosyl)-imidazole-4-carboxamide <=> N-(5'-Phospho-D-1'-ribulosylformimino)-5-amino-1-(5''-phospho-D-ribosyl)-4-imidazolecarboxamide. Reaction R04640.
Step 5: N-(5'-Phospho-D-1'-ribulosylformimino)-5-amino-1-(5''-phospho-D-ribosyl)-4-imidazolecarboxamide <=> D-erythro-1-(Imidazol-4-yl)glycerol 3-phosphate. N-(5'-Phospho-D-1'-ribulosylformimino)-5-amino-1-(5''-phospho-D-ribosyl)-4-imidazolecarboxamide + L-Glutamine <=> D-erythro-1-(Imidazol-4-yl)glycerol 3-phosphate + 1-(5'-Phosphoribosyl)-5-amino-4-imidazolecarboxamide + L-Glutamate (R04558, EC 4.3.2.10). Catalysed by imidazole glycerol-phosphate synthase subunit HisF: hisF (MF406_08070); imidazole glycerol-phosphate synthase subunit HisH: hisH (MF406_07235).
Step 6: D-erythro-1-(Imidazol-4-yl)glycerol 3-phosphate <=> 3-(Imidazol-4-yl)-2-oxopropyl phosphate. D-erythro-1-(Imidazol-4-yl)glycerol 3-phosphate <=> 3-(Imidazol-4-yl)-2-oxopropyl phosphate + H2O (R03457, EC 4.2.1.19). Catalysed by imidazoleglycerol-phosphate dehydratase: hisB (MF406_07225).
Step 7: 3-(Imidazol-4-yl)-2-oxopropyl phosphate <=> L-Histidinol phosphate. L-Histidinol phosphate + 2-Oxoglutarate <=> 3-(Imidazol-4-yl)-2-oxopropyl phosphate + L-Glutamate (R03243, EC 2.6.1.9). Catalysed by histidinol-phosphate aminotransferase: MF406_07220.
Step 8: L-Histidinol phosphate <=> L-Histidinol. L-Histidinol phosphate + H2O <=> L-Histidinol + Orthophosphate (R03013, EC 3.1.3.15). Catalysed by histidinol-phosphatase: hisN (MF406_13795).
Step 9: L-Histidinol <=> L-Histidinal. L-Histidinol + NAD+ <=> L-Histidinal + NADH + H+ (R03012, EC 1.1.1.23). Catalysed by histidinol dehydrogenase: hisD (MF406_07195).
Step 10: L-Histidinal <=> L-Histidine. L-Histidinal + H2O + NAD+ <=> L-Histidine + NADH + H+ (R01163, EC 1.1.1.23). Catalysed by histidinol dehydrogenase: hisD.

Reaction sequence 4 (genes listed for only part of it):
Step 1: L-Aspartate <=> 4-Phospho-L-aspartate. Reaction R00480.
Step 2: 4-Phospho-L-aspartate <=> L-Aspartate 4-semialdehyde. Reaction R02291.
Step 3: L-Aspartate 4-semialdehyde <=> (2S,4S)-4-Hydroxy-2,3,4,5-tetrahydrodipicolinate. L-Aspartate 4-semialdehyde + Pyruvate <=> (2S,4S)-4-Hydroxy-2,3,4,5-tetrahydrodipicolinate + H2O (R10147, EC 4.3.3.7). Catalysed by 4-hydroxy-tetrahydrodipicolinate synthase: dapA (MF406_06805).
Step 4: (2S,4S)-4-Hydroxy-2,3,4,5-tetrahydrodipicolinate <=> 2,3,4,5-Tetrahydrodipicolinate. 2,3,4,5-Tetrahydrodipicolinate + NAD+ + H2O <=> (2S,4S)-4-Hydroxy-2,3,4,5-tetrahydrodipicolinate + NADH + H+ (R04198, EC 1.17.1.8). Catalysed by 4-hydroxy-tetrahydrodipicolinate reductase: dapB (MF406_06795). Alternatively: 2,3,4,5-Tetrahydrodipicolinate + NADP+ + H2O <=> (2S,4S)-4-Hydroxy-2,3,4,5-tetrahydrodipicolinate + NADPH + H+ (R04199, EC 1.17.1.8). Catalysed by 4-hydroxy-tetrahydrodipicolinate reductase: dapB.
Step 5: 2,3,4,5-Tetrahydrodipicolinate <=> N-Succinyl-2-L-amino-6-oxoheptanedioate. Succinyl-CoA + 2,3,4,5-Tetrahydrodipicolinate + H2O <=> CoA + N-Succinyl-2-L-amino-6-oxoheptanedioate (R04365, EC 2.3.1.117). Catalysed by 2,3,4,5-tetrahydropyridine-2,6-dicarboxylate N-succinyltransferase: dapD (MF406_05375).
Step 6: N-Succinyl-2-L-amino-6-oxoheptanedioate <=> N-Succinyl-LL-2,6-diaminoheptanedioate. Reaction R04475.
Step 7: N-Succinyl-LL-2,6-diaminoheptanedioate <=> LL-2,6-Diaminoheptanedioate. N-Succinyl-LL-2,6-diaminoheptanedioate + H2O <=> Succinate + LL-2,6-Diaminoheptanedioate (R02734, EC 3.5.1.18). Catalysed by succinyl-diaminopimelate desuccinylase: dapE (MF406_14810).
Step 8: LL-2,6-Diaminoheptanedioate <=> meso-2,6-Diaminoheptanedioate (R02735, EC 5.1.1.7). Catalysed by diaminopimelate epimerase: dapF (MF406_06940).
Step 9: meso-2,6-Diaminoheptanedioate <=> L-Lysine. meso-2,6-Diaminoheptanedioate <=> L-Lysine + CO2 (R00451, EC 4.1.1.20). Catalysed by diaminopimelate decarboxylase: lysA (MF406_13625).

Reaction sequence 5 (genes listed for only part of it):
Step 1: D-Glyceraldehyde 3-phosphate + Pyruvate <=> 1-Deoxy-D-xylulose 5-phosphate. Pyruvate + D-Glyceraldehyde 3-phosphate <=> 1-Deoxy-D-xylulose 5-phosphate + CO2 (R05636, EC 2.2.1.7). Catalysed by 1-deoxy-D-xylulose-5-phosphate synthase: dxs (MF406_10150).
Step 2: 1-Deoxy-D-xylulose 5-phosphate <=> 2-C-Methyl-D-erythritol 4-phosphate. 2-C-Methyl-D-erythritol 4-phosphate + NADP+ <=> 1-Deoxy-D-xylulose 5-phosphate + NADPH + H+ (R05688, EC 1.1.1.267). Catalysed by 1-deoxy-D-xylulose-5-phosphate reductoisomerase: dxr (MF406_06685).
Step 3: 2-C-Methyl-D-erythritol 4-phosphate <=> 4-(Cytidine 5'-diphospho)-2-C-methyl-D-erythritol. 2-C-Methyl-D-erythritol 4-phosphate + CTP <=> 4-(Cytidine 5'-diphospho)-2-C-methyl-D-erythritol + Diphosphate (R05633, EC 2.7.7.60). Catalysed by 2-C-methyl-D-erythritol 4-phosphate cytidylyltransferase: ispD (MF406_03075).
Step 4: 4-(Cytidine 5'-diphospho)-2-C-methyl-D-erythritol <=> 2-Phospho-4-(cytidine 5'-diphospho)-2-C-methyl-D-erythritol. Reaction R05634.
Step 5: 2-Phospho-4-(cytidine 5'-diphospho)-2-C-methyl-D-erythritol <=> 2-C-Methyl-D-erythritol 2,4-cyclodiphosphate. 2-Phospho-4-(cytidine 5'-diphospho)-2-C-methyl-D-erythritol <=> 2-C-Methyl-D-erythritol 2,4-cyclodiphosphate + CMP (R05637, EC 4.6.1.12). Catalysed by 2-C-methyl-D-erythritol 2,4-cyclodiphosphate synthase: ispF (MF406_03090).
Step 6: 2-C-Methyl-D-erythritol 2,4-cyclodiphosphate <=> 1-Hydroxy-2-methyl-2-butenyl 4-diphosphate. 2-C-Methyl-D-erythritol 2,4-cyclodiphosphate + 2 Reduced ferredoxin <=> 1-Hydroxy-2-methyl-2-butenyl 4-diphosphate + H2O + 2 Oxidized ferredoxin (R08689, EC 1.17.7.1). Catalysed by (E)-4-hydroxy-3-methylbut-2-enyl-diphosphate synthase: ispG (MF406_06700). Alternatively: 1-Hydroxy-2-methyl-2-butenyl 4-diphosphate + H2O + Oxidized flavodoxin <=> 2-C-Methyl-D-erythritol 2,4-cyclodiphosphate + Reduced flavodoxin (R10859, EC 1.17.7.3). Catalysed by (E)-4-hydroxy-3-methylbut-2-enyl-diphosphate synthase: ispG.
Step 7: 1-Hydroxy-2-methyl-2-butenyl 4-diphosphate <=> Isopentenyl diphosphate. Reaction R05884.
Step 8: Isopentenyl diphosphate <=> Dimethylallyl diphosphate (R01123, EC 5.3.3.2). Catalysed by isopentenyl-diphosphate Delta-isomerase: idi (MF406_00615).

Reaction sequence 6 (genes listed for only part of it):
Step 1: Glycerone phosphate <=> D-Glyceraldehyde 3-phosphate. D-Glyceraldehyde 3-phosphate <=> Glycerone phosphate (R01015, EC 5.3.1.1). Catalysed by triosephosphate isomerase (TIM): tpiA (MF406_08375).
Step 2: D-Glyceraldehyde 3-phosphate <=> 3-Phospho-D-glyceroyl phosphate. D-Glyceraldehyde 3-phosphate + Orthophosphate + NAD+ <=> 3-Phospho-D-glyceroyl phosphate + NADH + H+ (R01061, EC 1.2.1.12). Catalysed by glyceraldehyde 3-phosphate dehydrogenase (phosphorylating): gap (MF406_08365).
Step 3: 3-Phospho-D-glyceroyl phosphate <=> 3-Phospho-D-glycerate. ATP + 3-Phospho-D-glycerate <=> ADP + 3-Phospho-D-glyceroyl phosphate (R01512, EC 2.7.2.3). Catalysed by phosphoglycerate kinase: MF406_08370.
Step 4: 3-Phospho-D-glycerate <=> 2-Phospho-D-glycerate. Reaction R01518.
Step 5: 2-Phospho-D-glycerate <=> Phosphoenolpyruvate. 2-Phospho-D-glycerate <=> Phosphoenolpyruvate + H2O (R00658, EC 4.2.1.11). Catalysed by enolase 1/2/3: eno (MF406_04890).
Step 6: Phosphoenolpyruvate <=> Pyruvate. ATP + Pyruvate <=> ADP + Phosphoenolpyruvate (R00200, EC 2.7.1.40). Catalysed by pyruvate kinase: pyk (MF406_08160).

Reaction sequence 7:
Step 1: D-Fructose 6-phosphate + D-Glyceraldehyde 3-phosphate <=> D-Erythrose 4-phosphate + D-Xylulose 5-phosphate (R01067, EC 2.2.1.1). Catalysed by transketolase: tkt (MF406_08430).
Step 2: D-Erythrose 4-phosphate + D-Fructose 6-phosphate <=> Sedoheptulose 7-phosphate + D-Glyceraldehyde 3-phosphate. Sedoheptulose 7-phosphate + D-Glyceraldehyde 3-phosphate <=> D-Erythrose 4-phosphate + D-Fructose 6-phosphate (R08575, EC 2.2.1.2). Catalysed by transaldolase: tal (MF406_08425).
Step 3: Sedoheptulose 7-phosphate + D-Glyceraldehyde 3-phosphate <=> D-Ribose 5-phosphate + D-Xylulose 5-phosphate (R01641, EC 2.2.1.1). Catalysed by transketolase: tkt.
Step 4: D-Xylulose 5-phosphate <=> D-Ribulose 5-phosphate. D-Ribulose 5-phosphate <=> D-Xylulose 5-phosphate (R01529, EC 5.1.3.1). Catalysed by ribulose-phosphate 3-epimerase: rpe (MF406_09180).
Step 5: D-Ribulose 5-phosphate <=> D-Ribose 5-phosphate. D-Ribose 5-phosphate <=> D-Ribulose 5-phosphate (R01056, EC 5.3.1.6). Catalysed by ribose 5-phosphate isomerase B: MF406_03710.

Reaction sequence 8 (genes listed for only part of it):
Step 1: D-Fructose 6-phosphate <=> D-Glucosamine 6-phosphate. L-Glutamine + D-Fructose 6-phosphate <=> L-Glutamate + D-Glucosamine 6-phosphate (R00768, EC 2.6.1.16). Catalysed by glutamine---fructose-6-phosphate transaminase (isomerizing): glmS (MF406_15590).
Step 2: D-Glucosamine 6-phosphate <=> alpha-D-Glucosamine 1-phosphate. alpha-D-Glucosamine 1-phosphate <=> D-Glucosamine 6-phosphate (R02060, EC 5.4.2.10). Catalysed by phosphoglucosamine mutase: glmM (MF406_15605).
Step 3: alpha-D-Glucosamine 1-phosphate <=> N-Acetyl-alpha-D-glucosamine 1-phosphate. Acetyl-CoA + alpha-D-Glucosamine 1-phosphate <=> CoA + N-Acetyl-alpha-D-glucosamine 1-phosphate (R05332, EC 2.3.1.157). Catalysed by bifunctional UDP-N-acetylglucosamine pyrophosphorylase / glucosamine-1-phosphate N-acetyltransferase: glmU (MF406_04720).
Step 4: N-Acetyl-alpha-D-glucosamine 1-phosphate <=> UDP-N-acetyl-alpha-D-glucosamine. UTP + N-Acetyl-alpha-D-glucosamine 1-phosphate <=> Diphosphate + UDP-N-acetyl-alpha-D-glucosamine (R00416, EC 2.7.7.23). Catalysed by bifunctional UDP-N-acetylglucosamine pyrophosphorylase / glucosamine-1-phosphate N-acetyltransferase: glmU.
Step 5: UDP-N-acetyl-alpha-D-glucosamine <=> UDP-N-acetyl-3-(1-carboxyvinyl)-D-glucosamine. Phosphoenolpyruvate + UDP-N-acetyl-alpha-D-glucosamine <=> UDP-N-acetyl-3-(1-carboxyvinyl)-D-glucosamine + Orthophosphate (R00660, EC 2.5.1.7). Catalysed by UDP-N-acetylglucosamine 1-carboxyvinyltransferase: murA (MF406_12955).
Step 6: UDP-N-acetyl-3-(1-carboxyvinyl)-D-glucosamine <=> UDP-N-acetylmuramate. Reaction R03191 or R03192.

Reaction sequence 9 (genes listed for only part of it):
Step 1: Acetyl-CoA + Oxaloacetate <=> Citrate. Reaction R00351.
Step 2: Citrate <=> cis-Aconitate. Citrate <=> cis-Aconitate + H2O (R01325, EC 4.2.1.3). Catalysed by aconitate hydratase A / 2-methylisocitrate dehydratase: MF406_10165.
Step 3: cis-Aconitate <=> Isocitrate. Isocitrate <=> cis-Aconitate + H2O (R01900, EC 4.2.1.3). Catalysed by aconitate hydratase A / 2-methylisocitrate dehydratase: MF406_10165.
Step 4: Isocitrate <=> Glyoxylate. Isocitrate <=> Succinate + Glyoxylate (R00479, EC 4.1.3.1). Catalysed by isocitrate/methylisocitrate lyase: aceA (MF406_06020).
Step 5: Acetyl-CoA + Glyoxylate <=> (S)-Malate. Reaction R00472 or R00473 then R10612.
Step 6: (S)-Malate <=> Oxaloacetate. (S)-Malate + NAD+ <=> Oxaloacetate + NADH + H+ (R00342, EC 1.1.1.37). Catalysed by malate dehydrogenase: MF406_15180.

Reaction sequence 10 (genes listed for only part of it):
Step 1: Xanthine <=> Urate. Reaction R02103 or R02107.
Step 2: Urate <=> 5-Hydroxyisourate. Urate + Oxygen + H2O <=> 5-Hydroxyisourate + Hydrogen peroxide (R02106, EC 1.7.3.3). Catalysed by urate oxidase: pucL (MF406_00925).
Step 3: 5-Hydroxyisourate <=> 5-Hydroxy-2-oxo-4-ureido-2,5-dihydro-1H-imidazole-5-carboxylate. 5-Hydroxyisourate + H2O <=> 5-Hydroxy-2-oxo-4-ureido-2,5-dihydro-1H-imidazole-5-carboxylate (R06601, EC 3.5.2.17). Catalysed by 5-hydroxyisourate hydrolase: uraH (MF406_00930).
Step 4: 5-Hydroxy-2-oxo-4-ureido-2,5-dihydro-1H-imidazole-5-carboxylate <=> (S)-Allantoin. Reaction R06604.
Step 5: (S)-Allantoin <=> Allantoate. (S)-Allantoin + H2O <=> Allantoate (R02425, EC 3.5.2.5). Catalysed by allantoinase: allB (MF406_00880).
Step 6: Allantoate <=> Urea. Allantoate + H2O <=> (S)-Ureidoglycolate + Urea (R02422, EC 3.5.3.4). Catalysed by allantoicase: alc (MF406_00875).

Reaction sequence 11:
Step 1: Octanoyl-[acp] <=> [Lipoyl-carrier protein E2]-N6-octanoyl-L-lysine. Octanoyl-[acp] + Lipoyl-carrier protein E2 <=> [Lipoyl-carrier protein E2]-N6-octanoyl-L-lysine + Acyl-carrier protein (R12427, EC 2.3.1.181). Catalysed by lipoyl(octanoyl) transferase: lipB (MF406_18240).
Step 2: [Lipoyl-carrier protein E2]-N6-octanoyl-L-lysine <=> Enzyme N6-(dihydrolipoyl)lysine. [Lipoyl-carrier protein E2]-N6-octanoyl-L-lysine + [Fe-S] cluster scaffold protein carrying a [4Fe-4S]2+ cluster + 2 S-Adenosyl-L-methionine + 2 Reduced [2Fe-2S] ferredoxin + 8 H+ <=> Enzyme N6-(dihydrolipoyl)lysine + [Fe-S] cluster scaffold protein + 2 Hydrogen sulfide + 4 Fe2+ + 2 L-Methionine + 2 5'-Deoxyadenosine + 2 Oxidized [2Fe-2S] ferredoxin (R12423, EC 2.8.1.8). Catalysed by lipoyl synthase: lipA (MF406_10570), lipA (MF406_18255).
Step 3: From the substrate of step 1: Octanoyl-[acp] <=> [Glycine cleavage system H]-N6-octanoyl-L-lysine. Octanoyl-[acp] + Glycine cleavage system H <=> [Glycine cleavage system H]-N6-octanoyl-L-lysine + Acyl-carrier protein (R12428, EC 2.3.1.181). Catalysed by lipoyl(octanoyl) transferase: lipB.
Step 4: [Glycine cleavage system H]-N6-octanoyl-L-lysine <=> Dihydrolipoylprotein. [Glycine cleavage system H]-N6-octanoyl-L-lysine + [Fe-S] cluster scaffold protein carrying a [4Fe-4S]2+ cluster + 2 S-Adenosyl-L-methionine + 2 Reduced [2Fe-2S] ferredoxin + 8 H+ <=> Dihydrolipoylprotein + [Fe-S] cluster scaffold protein + 2 Hydrogen sulfide + 4 Fe2+ + 2 L-Methionine + 2 5'-Deoxyadenosine + 2 Oxidized [2Fe-2S] ferredoxin (R12424, EC 2.8.1.8). Catalysed by lipoyl synthase: lipA.

Reaction sequence 12:
Step 1: 3-Phospho-D-glycerate <=> 3-Phosphonooxypyruvate. 3-Phospho-D-glycerate + NAD+ <=> 3-Phosphonooxypyruvate + NADH + H+ (R01513, EC 1.1.1.95). Catalysed by D-3-phosphoglycerate dehydrogenase / 2-oxoglutarate reductase: serA (MF406_06990).
Step 2: 3-Phosphonooxypyruvate <=> O-Phospho-L-serine. O-Phospho-L-serine + 2-Oxoglutarate <=> 3-Phosphonooxypyruvate + L-Glutamate (R04173, EC 2.6.1.52). Catalysed by phosphoserine aminotransferase: serC (MF406_03860).
Step 3: O-Phospho-L-serine <=> L-Serine. O-Phospho-L-serine + H2O <=> L-Serine + Orthophosphate (R00582, EC 3.1.3.3). Catalysed by phosphoserine phosphatase: serB (MF406_07645).

Reaction sequence 13:
Step 1: Dimethylallyl diphosphate + Isopentenyl diphosphate <=> Geranyl diphosphate. Dimethylallyl diphosphate + Isopentenyl diphosphate <=> Diphosphate + Geranyl diphosphate (R01658, EC 2.5.1.1). Catalysed by geranylgeranyl diphosphate synthase, type II: MF406_00610.
Step 2: Geranyl diphosphate + Isopentenyl diphosphate <=> trans,trans-Farnesyl diphosphate. Geranyl diphosphate + Isopentenyl diphosphate <=> Diphosphate + trans,trans-Farnesyl diphosphate (R02003, EC 2.5.1.10). Catalysed by geranylgeranyl diphosphate synthase, type II: MF406_00610.
Step 3: trans,trans-Farnesyl diphosphate + Isopentenyl diphosphate <=> Geranylgeranyl diphosphate. trans,trans-Farnesyl diphosphate + Isopentenyl diphosphate <=> Diphosphate + Geranylgeranyl diphosphate (R02061, EC 2.5.1.29). Catalysed by geranylgeranyl diphosphate synthase, type II: MF406_00610.

Reaction sequence 14 (genes listed for only part of it):
Step 1: IMP <=> N6-(1,2-Dicarboxyethyl)-AMP. GTP + IMP + L-Aspartate <=> GDP + Orthophosphate + N6-(1,2-Dicarboxyethyl)-AMP (R01135, EC 6.3.4.4). Catalysed by adenylosuccinate synthase: MF406_17215.
Step 2: N6-(1,2-Dicarboxyethyl)-AMP <=> AMP. N6-(1,2-Dicarboxyethyl)-AMP <=> Fumarate + AMP (R01083, EC 4.3.2.2). Catalysed by adenylosuccinate lyase: purB.
Step 3: AMP => ADP. Reaction R00127 or R00333.
Step 4: ADP <=> ATP. ATP + NDP <=> ADP + Nucleoside triphosphate (R00331, EC 2.7.4.6). Catalysed by nucleoside-diphosphate kinase: ndk (MF406_06540).

Reaction sequence 15 (genes listed for only part of it):
Step 1: Pantothenate <=> D-4'-Phosphopantothenate. ATP + Pantothenate <=> ADP + D-4'-Phosphopantothenate (R03018, EC 2.7.1.33). Catalysed by type I pantothenate kinase: coaA (MF406_15595).
Step 2: D-4'-Phosphopantothenate <=> (R)-4'-Phosphopantothenoyl-L-cysteine. Reaction R04230 or R04231.
Step 3: (R)-4'-Phosphopantothenoyl-L-cysteine <=> Pantetheine 4'-phosphate. Reaction R03269.
Step 4: Pantetheine 4'-phosphate <=> Dephospho-CoA. ATP + Pantetheine 4'-phosphate <=> Diphosphate + Dephospho-CoA (R03035, EC 2.7.7.3). Catalysed by pantetheine-phosphate adenylyltransferase: coaD (MF406_12800).
Step 5: Dephospho-CoA <=> CoA. ATP + Dephospho-CoA <=> ADP + CoA (R00130, EC 2.7.1.24). Catalysed by dephospho-CoA kinase: coaE (MF406_08240).

Reaction sequence 16 (genes listed for only part of it):
Step 1: D-Galactose <=> alpha-D-Galactose. Reaction R10619.
Step 2: alpha-D-Galactose <=> alpha-D-Galactose 1-phosphate. ATP + alpha-D-Galactose <=> ADP + alpha-D-Galactose 1-phosphate (R01092, EC 2.7.1.6). Catalysed by galactokinase: galK (MF406_11425), galK (MF406_14935).
Step 3: alpha-D-Galactose 1-phosphate + UDP-glucose <=> UDP-alpha-D-galactose + D-Glucose 1-phosphate. UDP-glucose + alpha-D-Galactose 1-phosphate <=> D-Glucose 1-phosphate + UDP-alpha-D-galactose (R00955, EC 2.7.7.12). Catalysed by UDPglucose--hexose-1-phosphate uridylyltransferase: galT (MF406_11420), galT (MF406_14930).
Step 4: UDP-alpha-D-galactose <=> UDP-glucose. UDP-glucose <=> UDP-alpha-D-galactose (R00291, EC 5.1.3.2). Catalysed by UDP-glucose 4-epimerase: galE (MF406_05585), galE (MF406_11430).

Reaction sequence 17 (genes listed for only part of it):
Step 1: 3-Methyl-2-oxobutanoic acid + Acetyl-CoA <=> alpha-Isopropylmalate. alpha-Isopropylmalate + CoA <=> Acetyl-CoA + 3-Methyl-2-oxobutanoic acid + H2O (R01213, EC 2.3.3.13). Catalysed by 2-isopropylmalate synthase: leuA (MF406_11090), cimA (MF406_13105).
Step 2: alpha-Isopropylmalate => (2R,3S)-3-Isopropylmalate. alpha-Isopropylmalate <=> 2-Isopropylmaleate + H2O (R03968, EC 4.2.1.33). Catalysed by 3-isopropylmalate/(R)-2-methylmalate dehydratase large subunit: leuC (MF406_12965); 3-isopropylmalate/(R)-2-methylmalate dehydratase small subunit: leuD (MF406_12960). Then: (2R,3S)-3-Isopropylmalate <=> 2-Isopropylmaleate + H2O (R04001, EC 4.2.1.33). Catalysed by 3-isopropylmalate/(R)-2-methylmalate dehydratase large subunit: leuC; 3-isopropylmalate/(R)-2-methylmalate dehydratase small subunit: leuD.
Step 3: (2R,3S)-3-Isopropylmalate <=> 4-Methyl-2-oxopentanoate. Reaction R04426 then R01652.

Reaction sequence 18:
Step 1: L-Serine <=> O-Acetyl-L-serine. L-Serine + Acetyl-CoA <=> O-Acetyl-L-serine + CoA (R00586, EC 2.3.1.30). Catalysed by serine O-acetyltransferase: cysE (MF406_06350).
Step 2: O-Acetyl-L-serine + Hydrogen sulfide <=> L-Cysteine. O-Acetyl-L-serine + Hydrogen sulfide <=> L-Cysteine + Acetate (R00897, EC 2.5.1.47). Catalysed by cysteine synthase: cysK (MF406_06355).

Reaction sequence 19 (genes listed for only part of it):
Step 1: L-Glutamate <=> L-Glutamyl 5-phosphate. ATP + L-Glutamate <=> ADP + L-Glutamyl 5-phosphate (R00239, EC 2.7.2.11). Catalysed by glutamate 5-kinase: proB (MF406_12620).
Step 2: L-Glutamyl 5-phosphate <=> L-Glutamate 5-semialdehyde. Reaction R03313.
Step 3: L-Glutamate 5-semialdehyde <=> (S)-1-Pyrroline-5-carboxylate. L-Glutamate 5-semialdehyde <=> (S)-1-Pyrroline-5-carboxylate + H2O (R03314). Non-enzymatic.
Step 4: (S)-1-Pyrroline-5-carboxylate <=> L-Proline. L-Proline + NADP+ <=> (S)-1-Pyrroline-5-carboxylate + NADPH + H+ (R01251, EC 1.5.1.2). Catalysed by pyrroline-5-carboxylate reductase: proC (MF406_06500).

Reaction sequence 20 (genes listed for only part of it):
Step 1: 5-(2-Hydroxyethyl)-4-methylthiazole <=> 4-Methyl-5-(2-phosphooxyethyl)thiazole. ATP + 5-(2-Hydroxyethyl)-4-methylthiazole <=> ADP + 4-Methyl-5-(2-phosphooxyethyl)thiazole (R04448, EC 2.7.1.50). Catalysed by hydroxyethylthiazole kinase: thiM (MF406_17090).
Step 2: New starting compound: 4-Amino-5-hydroxymethyl-2-methylpyrimidine <=> 4-Amino-2-methyl-5-(phosphooxymethyl)pyrimidine. Reaction R03471.
Step 3: 4-Amino-2-methyl-5-(phosphooxymethyl)pyrimidine <=> 4-Amino-5-hydroxymethyl-2-methylpyrimidine diphosphate. Reaction R04509.

This pathway is Metabolic pathways - Georgenia sp. TF02-10.
KEGG pathway gew01100
Class: Pathway map
